One subsystem of AGORA2 Enterococcus faecium VAN 345, a genome-scale metabolic model of Enterococcus faecium VAN 345, version 2.01: 3 reactions and 2 genes.

- proton + (S)-lactaldehyde + Nicotinamide adenine dinucleotide - reduced <=> (S)-propane-1,2-diol + Nicotinamide adenine dinucleotide in the cytosol. lacaldehyde reductase (S-propane-1,2-diol forming) (EC 1.1.1.77), encoded by SM3_RS05370. Rhea 15936; KEGG R02258; MetaNetX MNXR95714.
- 2-Hydroxy-3-oxopropanoate + proton + Nicotinamide adenine dinucleotide - reduced => D-glycerate + Nicotinamide adenine dinucleotide in the cytosol. tartronate semialdehyde reductase irreversible, encoded by SM3_RS08905.
- 2-Hydroxy-3-oxopropanoate + proton + Nicotinamide adenine dinucleotide phosphate - reduced <=> D-glycerate + Nicotinamide adenine dinucleotide phosphate in the cytosol. tartronate semialdehyde reductase, NADP (EC 1.1.1.60), encoded by SM3_RS08905. MetaNetX MNXR6034.

Genes: SM3_RS05370, SM3_RS08905

Subsystem: Glyoxylate and dicarboxylate metabolism